# Metabolic pathways - Dermochelys coriacea (leatherback sea turtle) (part 5 of 13)
KEGG pathway dcc01100
Organism: Dermochelys coriacea (leatherback sea turtle) (Eukaryotes > Animals > Reptiles > Testudines)
Projected from a reference pathway through KEGG orthologs, so not all of it need apply to this organism.

[C10-C20 isoprenoid biosynthesis, non-plant eukaryotes (module M00367, complete in this genome)]
1. Dimethylallyl diphosphate + Isopentenyl diphosphate <=> Geranyl diphosphate. Dimethylallyl diphosphate + Isopentenyl diphosphate <=> Diphosphate + Geranyl diphosphate (R01658, EC 2.5.1.1). Catalysed by farnesyl diphosphate synthase: FDPS (119847767); geranylgeranyl diphosphate synthase, type III: GGPS1 (119853956).
2. Geranyl diphosphate + Isopentenyl diphosphate <=> trans,trans-Farnesyl diphosphate. Geranyl diphosphate + Isopentenyl diphosphate <=> Diphosphate + trans,trans-Farnesyl diphosphate (R02003, EC 2.5.1.10). Catalysed by farnesyl diphosphate synthase: FDPS; geranylgeranyl diphosphate synthase, type III: GGPS1.
3. trans,trans-Farnesyl diphosphate + Isopentenyl diphosphate <=> Geranylgeranyl diphosphate. trans,trans-Farnesyl diphosphate + Isopentenyl diphosphate <=> Diphosphate + Geranylgeranyl diphosphate (R02061, EC 2.5.1.29). Catalysed by geranylgeranyl diphosphate synthase, type III: GGPS1.

[Inositol phosphate metabolism, Ins(1,3,4)P3 => phytate (module M00132, complete in this genome)]
1. 1D-myo-Inositol 1,3,4-trisphosphate <=> 1D-myo-Inositol 1,3,4,6-tetrakisphosphate. ATP + 1D-myo-Inositol 1,3,4-trisphosphate <=> ADP + 1D-myo-Inositol 1,3,4,6-tetrakisphosphate (R03429, EC 2.7.1.159). Catalysed by inositol-1,3,4-trisphosphate 5/6-kinase / inositol-tetrakisphosphate 1-kinase: 119847095, ITPK1 (119857183).
2. 1D-myo-Inositol 1,3,4,6-tetrakisphosphate <=> 1D-myo-Inositol 1,3,4,5,6-pentakisphosphate. ATP + 1D-myo-Inositol 1,3,4,6-tetrakisphosphate <=> ADP + 1D-myo-Inositol 1,3,4,5,6-pentakisphosphate (R03478, EC 2.7.1.140). Catalysed by inositol-polyphosphate multikinase: IPMK (119858515).
3. 1D-myo-Inositol 1,3,4,5,6-pentakisphosphate <=> Phytic acid. Phytic acid + ADP <=> 1D-myo-Inositol 1,3,4,5,6-pentakisphosphate + ATP (R05202, EC 2.7.1.158). Catalysed by inositol-pentakisphosphate 2-kinase: IPPK (119859056).

[Glycosaminoglycan biosynthesis, chondroitin sulfate backbone (module M00058, complete in this genome)]
1. (Gal)2 (GlcA)1 (Xyl)1 (Ser)1 <=> (Gal)2 (GalNAc)1 (GlcA)1 (Xyl)1 (Ser)1. UDP-N-acetyl-D-galactosamine + G00157 <=> UDP + G00158 (R05929, EC 2.4.1.174). Catalysed by chondroitin sulfate N-acetylgalactosaminyltransferase 1/2: CSGALNACT1 (119855159), CSGALNACT2 (119858726).
2. (Gal)2 (GalNAc)1 (GlcA)1 (Xyl)1 (Ser)1 <=> (Gal)2 (GalNAc)1 (GlcA)2 (Xyl)1 (Ser)1. UDP-D-glucuronate + G00158 <=> UDP + G00159 (R05931, EC 2.4.1.226). Catalysed by chondroitin polymerizing factor: CHPF (119863728); chondroitin polymerizing factor 2: CHPF2 (119851660); chondroitin sulfate synthase: CHSY3 (119855386), CHSY1 (119862287).
3. (Gal)2 (GalNAc)1 (GlcA)2 (Xyl)1 (Ser)1 <=> (Gal)2 (GalNAc)2 (GlcA)2 (Xyl)1 (Ser)1. UDP-N-acetyl-D-galactosamine + G00159 <=> UDP + G00160 (R05932, EC 2.4.1.175). Catalysed by chondroitin polymerizing factor: CHPF; chondroitin sulfate synthase: CHSY3, CHSY1.

[Glycosaminoglycan biosynthesis, heparan sulfate backbone (module M00059, complete in this genome)]
1. (Gal)2 (GlcA)1 (Xyl)1 (Ser)1 <=> (Gal)2 (GlcA)1 (GlcNAc)1 (Xyl)1 (Ser)1. UDP-N-acetyl-D-glucosamine + G00157 <=> UDP + G00162 (R05930, EC 2.4.1.223). Catalysed by alpha-1,4-N-acetylglucosaminyltransferase EXTL2: EXTL2 (119859728); alpha-1,4-N-acetylglucosaminyltransferase EXTL3: EXTL3 (119852912).
2. (Gal)2 (GlcA)1 (GlcNAc)1 (Xyl)1 (Ser)1 <=> (Gal)2 (GlcA)2 (GlcNAc)1 (Xyl)1 (Ser)1. UDP-D-glucuronate + G00162 <=> UDP + G00163 (R05935, EC 2.4.1.225). Catalysed by glucuronyl/N-acetylglucosaminyl transferase EXT1: EXTL1 (119845550), EXT1 (119852082), 119852576; glucuronyl/N-acetylglucosaminyl transferase EXT2: EXT2 (119857262).
3. (Gal)2 (GlcA)2 (GlcNAc)1 (Xyl)1 (Ser)1 <=> (Gal)2 (GlcA)2 (GlcNAc)2 (Xyl)1 (Ser)1. UDP-N-acetyl-D-glucosamine + G00163 <=> UDP + G00164 (R05936, EC 2.4.1.224). Catalysed by alpha-1,4-N-acetylglucosaminyltransferase EXTL3: EXTL3.

[Creatine pathway (module M00047, complete in this genome)]
1. L-Arginine <=> Guanidinoacetate. L-Arginine + Glycine <=> L-Ornithine + Guanidinoacetate (R00565, EC 2.1.4.1). Catalysed by glycine amidinotransferase: GATM (119862973).
2. Guanidinoacetate <=> Creatine. S-Adenosyl-L-methionine + Guanidinoacetate <=> S-Adenosyl-L-homocysteine + Creatine (R01883, EC 2.1.1.2). Catalysed by guanidinoacetate N-methyltransferase: GAMT (119848316).
3. Creatine <=> Phosphocreatine. ATP + Creatine <=> ADP + Phosphocreatine (R01881, EC 2.7.3.2). Catalysed by creatine kinase: CKMT2 (119855740), CKB (119857854), 119862465; creatine kinase M-type: CKM (119847485).
4. Phosphocreatine <=> Creatinine. Phosphocreatine <=> Creatinine + Orthophosphate (R07420). Non-enzymatic.

[Proline biosynthesis, glutamate => proline (module M00015, complete in this genome)]
1. L-Glutamate <=> L-Glutamyl 5-phosphate. ATP + L-Glutamate <=> ADP + L-Glutamyl 5-phosphate (R00239, EC 2.7.2.11). Catalysed by delta-1-pyrroline-5-carboxylate synthetase: ALDH18A1 (119858693).
2. L-Glutamyl 5-phosphate <=> L-Glutamate 5-semialdehyde. L-Glutamate 5-semialdehyde + Orthophosphate + NADP+ <=> L-Glutamyl 5-phosphate + NADPH + H+ (R03313, EC 1.2.1.41). Catalysed by delta-1-pyrroline-5-carboxylate synthetase: ALDH18A1.
3. L-Glutamate 5-semialdehyde <=> (S)-1-Pyrroline-5-carboxylate. L-Glutamate 5-semialdehyde <=> (S)-1-Pyrroline-5-carboxylate + H2O (R03314). Non-enzymatic.
4. (S)-1-Pyrroline-5-carboxylate <=> L-Proline. Reaction R01251 (PYCR1, PYCR3), as in step 3 of module M00972.

[Acylglycerol degradation (module M00098, complete in this genome)]
1. Triacylglycerol <=> 1,2-Diacyl-sn-glycerol. Triacylglycerol + H2O <=> 1,2-Diacyl-sn-glycerol + Fatty acid (R02250, EC 3.1.1.3). Catalysed by bile salt-stimulated lipase: CEL (119844373); pancreatic triacylglycerol lipase: 119858921; pancreatic lipase-related protein 3: 119859031; patatin-like phospholipase domain-containing protein 2: 119847316, PNPLA2 (119856670); hepatic triacylglycerol lipase: LIPC (119863019); endothelial lipase: LIPG (119856276).
2. 1,2-Diacyl-sn-glycerol <=> 1-Acylglycerol. 1,2-Diacyl-sn-glycerol + H2O <=> 1-Acylglycerol + Fatty acid (R02687, EC 3.1.1.3). Catalysed by bile salt-stimulated lipase: CEL; pancreatic triacylglycerol lipase: 119858921; pancreatic lipase-related protein 3: 119859031; patatin-like phospholipase domain-containing protein 2: 119847316, PNPLA2; hepatic triacylglycerol lipase: LIPC; endothelial lipase: LIPG.
3. 1-Acylglycerol <=> Glycerol. 1-Acylglycerol + H2O <=> Glycerol + Fatty acid (R01351, EC 3.1.1.23). Catalysed by acylglycerol lipase: MGLL (119858439); abhydrolase domain-containing protein 16A: ABHD16A (119843095).

[Propanoyl-CoA metabolism, propanoyl-CoA => succinyl-CoA (module M00741, complete in this genome)]
1. Propanoyl-CoA <=> (S)-Methylmalonyl-CoA. ATP + Propanoyl-CoA + HCO3- <=> ADP + Orthophosphate + (S)-Methylmalonyl-CoA (R01859, EC 6.4.1.3). Catalysed by propionyl-CoA carboxylase alpha subunit: PCCA (119849640); propionyl-CoA carboxylase beta subunit: PCCB (119861136).
2. (S)-Methylmalonyl-CoA <=> (R)-Methylmalonyl-CoA. (R)-Methylmalonyl-CoA <=> (S)-Methylmalonyl-CoA (R02765, EC 5.1.99.1). Catalysed by methylmalonyl-CoA/ethylmalonyl-CoA epimerase: MCEE (119862176).
3. (R)-Methylmalonyl-CoA <=> Succinyl-CoA (R00833, EC 5.4.99.2). Catalysed by methylmalonyl-CoA mutase: MMUT (119852909).

[Betaine biosynthesis, choline => betaine (module M00555, complete in this genome)]
1. Choline <=> Betaine aldehyde. Choline + Acceptor <=> Betaine aldehyde + Reduced acceptor (R01025, EC 1.1.99.1). Catalysed by choline dehydrogenase: CHDH (119858316).
2. Betaine aldehyde <=> Betaine. Betaine aldehyde + NAD+ + H2O <=> Betaine + NADH + 2 H+ (R02565, EC 1.2.1.8). Catalysed by aldehyde dehydrogenase family 7 member A1: ALDH7A1. Alternatively: Betaine aldehyde + NADP+ + H2O <=> Betaine + NADPH + 2 H+ (R02566, EC 1.2.1.8). Catalysed by aldehyde dehydrogenase family 7 member A1: ALDH7A1.

[Glycosphingolipid biosynthesis, ganglio series, LacCer => GT3 (module M00069, complete in this genome)]
1. Lactosylceramide <=> GM3. CMP-N-acetylneuraminate + Lactosylceramide <=> CMP + GM3 (R05937, EC 2.4.3.9). Catalysed by lactosylceramide alpha-2,3-sialyltransferase (sialyltransferase 9): ST3GAL5 (119854676).
2. GM3 <=> GD3. CMP-N-acetylneuraminate + GM3 <=> CMP + GD3 (R05940, EC 2.4.3.8). Catalysed by alpha-N-acetylneuraminate alpha-2,8-sialyltransferase (sialyltransferase 8A): ST8SIA1 (119850214).
3. GD3 <=> GT3. CMP-N-acetylneuraminate + GD3 <=> CMP + GT3 (R05947, EC 2.4.3.8). Catalysed by alpha-N-acetyl-neuraminate alpha-2,8-sialyltransferase (sialyltransferase 8E): ST8SIA5 (119855831); alpha-N-acetylneuraminate alpha-2,8-sialyltransferase (sialyltransferase 8A): ST8SIA1.

[Phosphatidylcholine (PC) biosynthesis, choline => PC (module M00090, complete in this genome)]
1. Choline <=> Choline phosphate. ATP + Choline <=> ADP + Choline phosphate (R01021, EC 2.7.1.32). Catalysed by choline/ethanolamine kinase: CHKA (119857713), CHKB (119863760).
2. Choline phosphate <=> CDP-choline. CTP + Choline phosphate <=> Diphosphate + CDP-choline (R01890, EC 2.7.7.15). Catalysed by choline-phosphate cytidylyltransferase: PCYT1B (119842491), PCYT1A (119861506).
3. CDP-choline <=> Phosphatidylcholine. CDP-choline + 1,2-Diacyl-sn-glycerol <=> CMP + Phosphatidylcholine (R01321, EC 2.7.8.2). Catalysed by diacylglycerol cholinephosphotransferase: CHPT1 (119854320); choline/ethanolamine phosphotransferase: CEPT1 (119846288).

[Phosphatidylcholine (PC) biosynthesis, PE => PC (module M00091, complete in this genome)]
1. Phosphatidylethanolamine <=> Phosphatidyl-N-methylethanolamine. S-Adenosyl-L-methionine + Phosphatidylethanolamine <=> S-Adenosyl-L-homocysteine + Phosphatidyl-N-methylethanolamine (R02056, EC 2.1.1.17). Catalysed by phosphatidylethanolamine/phosphatidyl-N-methylethanolamine N-methyltransferase: PEMT (119862689).
2. Phosphatidyl-N-methylethanolamine <=> Phosphatidyl-N-dimethylethanolamine. S-Adenosyl-L-methionine + Phosphatidyl-N-methylethanolamine <=> S-Adenosyl-L-homocysteine + Phosphatidyl-N-dimethylethanolamine (R03424, EC 2.1.1.71). Catalysed by phosphatidylethanolamine/phosphatidyl-N-methylethanolamine N-methyltransferase: PEMT.
3. Phosphatidyl-N-dimethylethanolamine <=> Phosphatidylcholine. S-Adenosyl-L-methionine + Phosphatidyl-N-dimethylethanolamine <=> S-Adenosyl-L-homocysteine + Phosphatidylcholine (R01320, EC 2.1.1.71). Catalysed by phosphatidylethanolamine/phosphatidyl-N-methylethanolamine N-methyltransferase: PEMT.

[Phosphatidylethanolamine (PE) biosynthesis, ethanolamine => PE (module M00092, complete in this genome)]
1. Ethanolamine <=> Ethanolamine phosphate. ATP + Ethanolamine <=> ADP + Ethanolamine phosphate (R01468, EC 2.7.1.82). Catalysed by ethanolamine kinase: ETNK2 (119846521), ETNK1 (119849307); choline/ethanolamine kinase: CHKA, CHKB.
2. Ethanolamine phosphate <=> CDP-ethanolamine. CTP + Ethanolamine phosphate <=> Diphosphate + CDP-ethanolamine (R02038, EC 2.7.7.14). Catalysed by ethanolamine-phosphate cytidylyltransferase: PCYT2 (119842790).
3. CDP-ethanolamine <=> Phosphatidylethanolamine. CDP-ethanolamine + 1,2-Diacyl-sn-glycerol <=> CMP + Phosphatidylethanolamine (R02057, EC 2.7.8.1). Catalysed by ethanolaminephosphotransferase: SELENOI (119852905); choline/ethanolamine phosphotransferase: CEPT1.

[Glycogen biosynthesis, glucose-1P => glycogen/starch (module M00854, complete in this genome)]
1. D-Glucose 1-phosphate <=> UDP-glucose. Reaction R00289 (UGP2), as in step 1 of module M00129.
2. UDP-glucose <=> Amylose. UDP-glucose + Amylose <=> UDP + Amylose (R00292, EC 2.4.1.11). Catalysed by glycogen synthase: GYS1 (119847073), GYS2 (119849820); glycogenin: GYG2 (119849886), GYG1 (119861920).
3. From the substrate of step 1: D-Glucose 1-phosphate <=> ADP-glucose. Reaction R00948. No gene is listed for this step.
4. ADP-glucose <=> Amylose. Reaction R02421. No gene is listed for this step.
5. Amylose <=> Starch (R02110, EC 2.4.1.18). Catalysed by 1,4-alpha-glucan branching enzyme: GBE1 (119856233).

[Lipoic acid biosynthesis, animals and bacteria, octanoyl-ACP => dihydrolipoyl-H => dihydrolipoyl-E2 (module M00883, complete in this genome)]
1. Octanoyl-[acp] <=> [Glycine cleavage system H]-N6-octanoyl-L-lysine. Octanoyl-[acp] + Glycine cleavage system H <=> [Glycine cleavage system H]-N6-octanoyl-L-lysine + Acyl-carrier protein (R12428, EC 2.3.1.181). Catalysed by lipoyl(octanoyl) transferase 2: LIPT2 (119849780).
2. [Glycine cleavage system H]-N6-octanoyl-L-lysine <=> Dihydrolipoylprotein. [Glycine cleavage system H]-N6-octanoyl-L-lysine + [Fe-S] cluster scaffold protein carrying a [4Fe-4S]2+ cluster + 2 S-Adenosyl-L-methionine + 2 Reduced [2Fe-2S] ferredoxin + 8 H+ <=> Dihydrolipoylprotein + [Fe-S] cluster scaffold protein + 2 Hydrogen sulfide + 4 Fe2+ + 2 L-Methionine + 2 5'-Deoxyadenosine + 2 Oxidized [2Fe-2S] ferredoxin (R12424, EC 2.8.1.8). Catalysed by lipoyl synthase: LIAS (119854580).
3. Dihydrolipoylprotein <=> Enzyme N6-(dihydrolipoyl)lysine. Dihydrolipoylprotein + Lipoyl-carrier protein E2 <=> Glycine cleavage system H + Enzyme N6-(dihydrolipoyl)lysine (R12432, EC 2.3.1.204). Catalysed by lipoyltransferase 1: LIPT1 (119853580).

[Betaine metabolism, animals, betaine => glycine (module M00974, complete in this genome)]
1. Betaine <=> N,N-Dimethylglycine. Betaine + L-Homocysteine <=> N,N-Dimethylglycine + L-Methionine (R02821, EC 2.1.1.5). Catalysed by betaine-homocysteine S-methyltransferase: 119855822.
2. N,N-Dimethylglycine <=> Sarcosine. N,N-Dimethylglycine + Tetrahydrofolate + Electron-transferring flavoprotein <=> Sarcosine + 5,10-Methylenetetrahydrofolate + Reduced electron-transferring flavoprotein (R01565, EC 1.5.8.4). Catalysed by dimethylglycine dehydrogenase: DMGDH (119855821).
3. Sarcosine <=> Glycine. Sarcosine + Tetrahydrofolate + Electron-transferring flavoprotein <=> Glycine + 5,10-Methylenetetrahydrofolate + Reduced electron-transferring flavoprotein (R00611, EC 1.5.8.3). Catalysed by sarcosine dehydrogenase: SARDH (119844196).

[GDP-Man biosynthesis, Man => GDP-Man (module M01015, complete in this genome)]
1. D-Mannose <=> D-Mannose 6-phosphate. ATP + D-Mannose <=> ADP + D-Mannose 6-phosphate (R01326, EC 2.7.1.1). Catalysed by hexokinase: 119848696, 119858292, HKDC1, HK3.
2. D-Mannose 6-phosphate <=> D-Mannose 1-phosphate (R01818, EC 5.4.2.8). Catalysed by phosphomannomutase: PMM1 (119846191), PMM2 (119862767).
3. D-Mannose 1-phosphate <=> GDP-mannose. GTP + D-Mannose 1-phosphate <=> Diphosphate + GDP-mannose (R00885, EC 2.7.7.13). Catalysed by mannose-1-phosphate guanylyltransferase: GMPPB (119858246), GMPPA (119863703).

[GABA biosynthesis, eukaryotes, putrescine => GABA (module M00135, complete in this genome)]
1. Putrescine <=> N-Acetylputrescine. Reaction R01156. No gene is listed for this step.
2. N-Acetylputrescine <=> N4-Acetylaminobutanal. N-Acetylputrescine + H2O + Oxygen <=> N4-Acetylaminobutanal + Ammonia + Hydrogen peroxide (R04025, EC 1.4.3.4). Catalysed by monoamine oxidase: 119843511, 119844627.
3. N4-Acetylaminobutanal <=> 4-Acetamidobutanoate. N4-Acetylaminobutanal + NAD+ + H2O <=> 4-Acetamidobutanoate + NADH + H+ (R05050, EC 1.2.1.3). Catalysed by aldehyde dehydrogenase (NAD+): ALDH2 (119843761), ALDH3A2 (119844509), ALDH16A1 (119847241); aldehyde dehydrogenase family 9 member A1: ALDH9A1 (119859999); aldehyde dehydrogenase family 7 member A1: ALDH7A1.
4. 4-Acetamidobutanoate <=> 4-Aminobutanoate. Reaction R01987. No gene is listed for this step.

[Lactosylceramide biosynthesis (module M00066, complete in this genome)]
1. N-Acylsphingosine <=> Glucosylceramide. UDP-glucose + N-Acylsphingosine <=> UDP + Glucosylceramide (R01497, EC 2.4.1.80). Catalysed by ceramide glucosyltransferase: UGCG (119855940).
2. Glucosylceramide <=> Lactosylceramide. Glucosylceramide + UDP-alpha-D-galactose <=> Lactosylceramide + UDP (R03354, EC 2.4.1.274). Catalysed by beta-1,4-galactosyltransferase 6: B4GALT6 (119852197); beta-1,4-galactosyltransferase 5: B4GALT5 (119841730).

[Glutathione biosynthesis, glutamate => glutathione (module M00118, complete in this genome)]
1. L-Glutamate <=> gamma-L-Glutamyl-L-cysteine. ATP + L-Glutamate + L-Cysteine <=> ADP + Orthophosphate + gamma-L-Glutamyl-L-cysteine (R00894, EC 6.3.2.2). Catalysed by glutamate---cysteine ligase catalytic subunit: GCLC (119852496); glutamate---cysteine ligase regulatory subunit: GCLM (119860391).
2. gamma-L-Glutamyl-L-cysteine <=> Glutathione. ATP + gamma-L-Glutamyl-L-cysteine + Glycine <=> ADP + Orthophosphate + Glutathione (R00497, EC 6.3.2.3). Catalysed by glutathione synthase: GSS (119841901).

[Cholecalciferol biosynthesis (module M00103, complete in this genome)]
1. 7-Dehydrocholesterol <=> Vitamin D3. 7-Dehydrocholesterol + hn <=> Vitamin D3 (R03311). Non-enzymatic.
2. Vitamin D3 <=> Calcidiol. Calcidiol + [Oxidized NADPH---hemoprotein reductase] + H2O <=> Vitamin D3 + [Reduced NADPH---hemoprotein reductase] + Oxygen (R03611, EC 1.14.14.24). Catalysed by vitamin D 25-hydroxylase: 119857155.
3. Calcidiol <=> Calcitriol. Calcidiol + 2 Reduced adrenal ferredoxin + 2 H+ + Oxygen <=> Calcitriol + Oxidized adrenal ferredoxin + H2O (R03610, EC 1.14.15.18). Catalysed by calcidiol 1-monooxygenase (25-hydroxyvitamin D3 1alpha-hydroxylase): 119845937.

[Sphingosine degradation (module M00100, complete in this genome)]
1. Sphingosine <=> Sphingosine 1-phosphate. Sphingosine + ATP <=> Sphingosine 1-phosphate + ADP (R01926, EC 2.7.1.91). Catalysed by sphingosine kinase: SPHK1 (119842936), SPHK2 (119846897).
2. Sphingosine 1-phosphate <=> Ethanolamine phosphate. Sphingosine 1-phosphate <=> Ethanolamine phosphate + Hexadecenal (R06516, EC 4.1.2.27). Catalysed by sphinganine-1-phosphate aldolase: SGPL1 (119859247).

[Glycosphingolipid biosynthesis, globo-series, LacCer => Gb4Cer (module M00068, complete in this genome)]
1. Lactosylceramide <=> Globotriaosylceramide. UDP-D-galactose + Lactosylceramide <=> UDP + Globotriaosylceramide (R05960, EC 2.4.1.228). Catalysed by lactosylceramide 4-alpha-galactosyltransferase: A4GALT (119849626).
2. Globotriaosylceramide <=> Globoside. UDP-N-acetyl-D-galactosamine + Globotriaosylceramide <=> UDP + Globoside (R05962, EC 2.4.1.79). Catalysed by galactosylgalactosylglucosylceramide beta-D-acetylgalactosaminyltransferase: B3GALNT1 (119860888).

[Glycosphingolipid biosynthesis, lacto-series, LacCer => Lc4Cer (module M00070, complete in this genome)]
1. Lactosylceramide <=> Lc3Cer. UDP-N-acetyl-D-glucosamine + Lactosylceramide <=> UDP + Lc3Cer (R05971, EC 2.4.1.206). Catalysed by beta-1,3-N-acetylglucosaminyltransferase 5: B3GNT5 (119861223).
2. Lc3Cer <=> Lc4Cer. UDP-D-galactose + Lc3Cer <=> UDP + Lc4Cer (R06006, EC 2.4.1.86). Catalysed by beta-1,3-galactosyltransferase 5: B3GALT5 (119850133); beta-1,3-galactosyltransferase 1: B3GALT1 (119863829); beta-1,3-galactosyltransferase 2: 119846015, 119859880, 119860397.

[Glycogen degradation, glycogen => glucose-6P (module M00855, complete in this genome)]
1. Starch <=> D-Glucose 1-phosphate. Starch + Orthophosphate <=> Amylose + D-Glucose 1-phosphate (R02111, EC 2.4.1.1). Catalysed by glycogen phosphorylase: PYGB (119853018), PYGL (119856920), PYGM (119858484); glycogen debranching enzyme: AGL (119859714).
2. D-Glucose 1-phosphate <=> D-Glucose 6-phosphate (R08639, EC 5.4.2.2). Catalysed by phosphoglucomutase: 119859790.

[GDP-L-Fuc biosynthesis, L-Fuc => GDP-L-Fuc (module M01001, complete in this genome)]
1. L-Fucose <=> L-Fucose 1-phosphate. ATP + L-Fucose <=> ADP + L-Fucose 1-phosphate (R03161, EC 2.7.1.52). Catalysed by fucokinase: FCSK (119841159).
2. L-Fucose 1-phosphate <=> GDP-L-fucose. GTP + L-Fucose 1-phosphate <=> Diphosphate + GDP-L-fucose (R01951, EC 2.7.7.30). Catalysed by fucose-1-phosphate guanylyltransferase: FPGT (122455378).

[Bile acid biosynthesis, cholesterol => cholate/chenodeoxycholate (module M00104, partly present)]
1. Cholesterol <=> 7alpha-Hydroxycholesterol. Cholesterol + Oxygen + [Reduced NADPH---hemoprotein reductase] <=> 7alpha-Hydroxycholesterol + [Oxidized NADPH---hemoprotein reductase] + H2O (R01463, EC 1.14.14.23). Catalysed by cholesterol 7alpha-monooxygenase: 119851087.
2. 7alpha-Hydroxycholesterol <=> 7alpha-Hydroxycholest-4-en-3-one. 7alpha-Hydroxycholesterol + NAD+ <=> 7alpha-Hydroxycholest-4-en-3-one + NADH + H+ (R04263, EC 1.1.1.181). Catalysed by cholest-5-ene-3beta,7alpha-diol 3beta-dehydrogenase: 119844805, HSD3B7 (119856800).
3. 7alpha-Hydroxycholest-4-en-3-one <=> 4-Cholesten-7alpha,12alpha-diol-3-one. 7alpha-Hydroxycholest-4-en-3-one + [Reduced NADPH---hemoprotein reductase] + Oxygen <=> 4-Cholesten-7alpha,12alpha-diol-3-one + [Oxidized NADPH---hemoprotein reductase] + H2O (R04826, EC 1.14.14.139). Catalysed by sterol 12-alpha-hydroxylase: 119850697, 119851812.
4. 4-Cholesten-7alpha,12alpha-diol-3-one <=> 7alpha,12alpha-Dihydroxy-5beta-cholestan-3-one. 7alpha,12alpha-Dihydroxy-5beta-cholestan-3-one + NADP+ <=> 4-Cholesten-7alpha,12alpha-diol-3-one + NADPH + H+ (R04823, EC 1.3.1.3). Catalysed by 3-oxo-5-beta-steroid 4-dehydrogenase: AKR1D1 (119858301).
5. 7alpha,12alpha-Dihydroxy-5beta-cholestan-3-one <=> 3alpha,7alpha,12alpha-Trihydroxy-5beta-cholestane. Reaction R04824 or R04825. No gene is listed for this step.
6. 3alpha,7alpha,12alpha-Trihydroxy-5beta-cholestane <=> 3alpha,7alpha,12alpha,26-Tetrahydroxy-5beta-cholestane. 3alpha,7alpha,12alpha-Trihydroxy-5beta-cholestane + Oxygen + 2 H+ + 2 Reduced adrenal ferredoxin <=> 3alpha,7alpha,12alpha,26-Tetrahydroxy-5beta-cholestane + H2O + 2 Oxidized adrenal ferredoxin (R04807, EC 1.14.15.15). Catalysed by cholestanetriol 26-monooxygenase: 119863469.
7. 3alpha,7alpha,12alpha,26-Tetrahydroxy-5beta-cholestane <=> 3alpha,7alpha,12alpha-Trihydroxy-5beta-cholestan-26-al (R08759, EC 1.14.15.15). Catalysed by cholestanetriol 26-monooxygenase: 119863469.
8. 3alpha,7alpha,12alpha-Trihydroxy-5beta-cholestan-26-al <=> 3alpha,7alpha,12alpha-Trihydroxy-5beta-cholestanoate. 3alpha,7alpha,12alpha-Trihydroxy-5beta-cholestan-26-al + Oxygen + 2 H+ + 2 Reduced adrenal ferredoxin <=> 3alpha,7alpha,12alpha-Trihydroxy-5beta-cholestanoate + H2O + 2 Oxidized adrenal ferredoxin (R08761, EC 1.14.15.15). Catalysed by cholestanetriol 26-monooxygenase: 119863469.
9. 3alpha,7alpha,12alpha-Trihydroxy-5beta-cholestanoate <=> (25R)-3alpha,7alpha,12alpha-Trihydroxy-5beta-cholestan-26-oyl-CoA. Reaction R08733. No gene is listed for this step.
10. (25R)-3alpha,7alpha,12alpha-Trihydroxy-5beta-cholestan-26-oyl-CoA <=> (25S)-3alpha,7alpha,12alpha-Trihydroxy-5beta-cholestan-26-oyl-CoA (R08734, EC 5.1.99.4). Catalysed by alpha-methylacyl-CoA racemase: AMACR (119855941).
11. (25S)-3alpha,7alpha,12alpha-Trihydroxy-5beta-cholestan-26-oyl-CoA <=> (24E)-3alpha,7alpha,12alpha-Trihydroxy-5beta-cholest-24-enoyl-CoA. Reaction R08735 (ACOX2), as in step 1 of module M00862.
12. (24E)-3alpha,7alpha,12alpha-Trihydroxy-5beta-cholest-24-enoyl-CoA <=> (24R,25R)-3alpha,7alpha,12alpha,24-Tetrahydroxy-5beta-cholestanoyl-CoA. Reaction R04813 (HSD17B4), as in step 2 of module M00862.
13. (24R,25R)-3alpha,7alpha,12alpha,24-Tetrahydroxy-5beta-cholestanoyl-CoA <=> 3alpha,7alpha,12alpha-Trihydroxy-5beta-24-oxocholestanoyl-CoA. Reaction R04812 (HSD17B4), as in step 3 of module M00862.
14. 3alpha,7alpha,12alpha-Trihydroxy-5beta-24-oxocholestanoyl-CoA <=> Choloyl-CoA. Reaction R03719 (SCP2), as in step 4 of module M00862.
15. Choloyl-CoA <=> Cholic acid. Choloyl-CoA + H2O <=> Cholic acid + CoA (R07296, EC 3.1.2.27). Catalysed by bile acid-CoA:amino acid N-acyltransferase: BAAT (119856403), 119857880; acyl-CoA thioesterase 8: ACOT8 (119841846).
16. From the product of step 2: 7alpha-Hydroxycholest-4-en-3-one <=> 7alpha-Hydroxy-5beta-cholestan-3-one. 7alpha-Hydroxy-5beta-cholestan-3-one + NADP+ <=> 7alpha-Hydroxycholest-4-en-3-one + NADPH + H+ (R04817, EC 1.3.1.3). Catalysed by 3-oxo-5-beta-steroid 4-dehydrogenase: AKR1D1.
17. 7alpha-Hydroxy-5beta-cholestan-3-one <=> 3alpha,7alpha-Dihydroxy-5beta-cholestane. Reaction R04818 or R04819. No gene is listed for this step.
18. 3alpha,7alpha-Dihydroxy-5beta-cholestane <=> 3alpha,7alpha,26-Trihydroxy-5beta-cholestane. 3alpha,7alpha-Dihydroxy-5beta-cholestane + Oxygen + 2 H+ + 2 Reduced adrenal ferredoxin <=> 3alpha,7alpha,26-Trihydroxy-5beta-cholestane + H2O + 2 Oxidized adrenal ferredoxin (R04806, EC 1.14.15.15). Catalysed by cholestanetriol 26-monooxygenase: 119863469.
19. 3alpha,7alpha,26-Trihydroxy-5beta-cholestane <=> 3alpha,7alpha-Dihydroxy-5beta-cholestan-26-al (R08758, EC 1.14.15.15). Catalysed by cholestanetriol 26-monooxygenase: 119863469.
20. 3alpha,7alpha-Dihydroxy-5beta-cholestan-26-al <=> 3alpha,7alpha-Dihydroxy-5beta-cholestanate. 3alpha,7alpha-Dihydroxy-5beta-cholestan-26-al + Oxygen + 2 H+ + 2 Reduced adrenal ferredoxin <=> 3alpha,7alpha-Dihydroxy-5beta-cholestanate + H2O + 2 Oxidized adrenal ferredoxin (R08760, EC 1.14.15.15). Catalysed by cholestanetriol 26-monooxygenase: 119863469.
21. 3alpha,7alpha-Dihydroxy-5beta-cholestanate <=> (25R)-3alpha,7alpha-Dihydroxy-5beta-cholestanoyl-CoA. Reaction R08738. No gene is listed for this step.
22. (25R)-3alpha,7alpha-Dihydroxy-5beta-cholestanoyl-CoA <=> (25S)-3alpha,7alpha-Dihydroxy-5beta-cholestanoyl-CoA (R08739, EC 5.1.99.4). Catalysed by alpha-methylacyl-CoA racemase: AMACR.
23. (25S)-3alpha,7alpha-Dihydroxy-5beta-cholestanoyl-CoA <=> (24E)-3alpha,7alpha-Dihydroxy-5beta-cholest-24-enoyl-CoA. Reaction R08740 (ACOX2), as in step 5 of module M00862.
24. (24E)-3alpha,7alpha-Dihydroxy-5beta-cholest-24-enoyl-CoA <=> (24R,25R)-3alpha,7alpha,24-Trihydroxy-5beta-cholestanoyl-CoA. Reaction R04809 (HSD17B4), as in step 6 of module M00862.
25. (24R,25R)-3alpha,7alpha,24-Trihydroxy-5beta-cholestanoyl-CoA <=> 3alpha,7alpha-Dihydroxy-5beta-24-oxocholestanoyl-CoA. Reaction R04810 (HSD17B4), as in step 7 of module M00862.
26. 3alpha,7alpha-Dihydroxy-5beta-24-oxocholestanoyl-CoA <=> Chenodeoxycholoyl-CoA. Reaction R04811 (SCP2), as in step 8 of module M00862.
27. Chenodeoxycholoyl-CoA <=> Chenodeoxycholate. Chenodeoxycholate + CoA <=> Chenodeoxycholoyl-CoA + H2O (R03974, EC 3.1.2.27). Catalysed by bile acid-CoA:amino acid N-acyltransferase: BAAT, 119857880; acyl-CoA thioesterase 8: ACOT8.

[Citrate cycle (TCA cycle, Krebs cycle) (module M00009, partly present)]
1. Acetyl-CoA + Oxaloacetate <=> Citrate. Reaction R00351 (CS), as in step 1 of module M00010.
2. Citrate <=> Isocitrate. Reaction R01325 (ACO2, ACO1), as in step 2 of module M00010. Then: Reaction R01900 (ACO2, ACO1), as in step 2 of module M00010. Alternatively: Reaction R01324 (ACO2, ACO1), as in step 2 of module M00010.
3. Isocitrate <=> 2-Oxoglutarate. Reaction R01899 (IDH2, IDH1), as in step 3 of module M00010. Then: Reaction R00268 (IDH2, IDH1), as in step 3 of module M00010. Alternatively: Reaction R00267 (IDH2, IDH1), as in step 3 of module M00010. Alternatively: Reaction R00709 (IDH3G, IDH3B, IDH3A), as in step 3 of module M00010.
4. 2-Oxoglutarate + Enzyme N6-(lipoyl)lysine => [Dihydrolipoyllysine-residue succinyltransferase] S-succinyldihydrolipoyllysine. 2-Oxoglutarate + Thiamin diphosphate <=> 3-Carboxy-1-hydroxypropyl-ThPP + CO2 (R00621, EC 1.2.4.2). Catalysed by 2-oxoglutarate dehydrogenase E1 component: OGDH (119848617), OGDHL (119859105). Then: 3-Carboxy-1-hydroxypropyl-ThPP + Enzyme N6-(lipoyl)lysine <=> [Dihydrolipoyllysine-residue succinyltransferase] S-succinyldihydrolipoyllysine + Thiamin diphosphate (R03316, EC 1.2.4.2). Catalysed by 2-oxoglutarate dehydrogenase E1 component: OGDH, OGDHL. Alternatively: 2-Oxoglutarate + Enzyme N6-(lipoyl)lysine <=> [Dihydrolipoyllysine-residue succinyltransferase] S-succinyldihydrolipoyllysine + CO2 (R01700, EC 1.2.4.2). Catalysed by 2-oxoglutarate dehydrogenase E1 component: OGDH, OGDHL.
5. [Dihydrolipoyllysine-residue succinyltransferase] S-succinyldihydrolipoyllysine => Succinyl-CoA + Enzyme N6-(dihydrolipoyl)lysine. Succinyl-CoA + Enzyme N6-(dihydrolipoyl)lysine <=> CoA + [Dihydrolipoyllysine-residue succinyltransferase] S-succinyldihydrolipoyllysine (R02570, EC 2.3.1.61). Catalysed by 2-oxoglutarate dehydrogenase E2 component (dihydrolipoamide succinyltransferase): DLST.
6. Enzyme N6-(dihydrolipoyl)lysine <=> Enzyme N6-(lipoyl)lysine. Reaction R07618 (DLD), as in step 7 of module M00032.
7. Succinyl-CoA <=> Succinate. GTP + Succinate + CoA <=> GDP + Orthophosphate + Succinyl-CoA (R00432, EC 6.2.1.4). Catalysed by succinyl-CoA synthetase alpha subunit: SUCLG1 (119855015); succinyl-CoA synthetase beta subunit: SUCLA2 (119858558), SUCLG2 (119858946). Alternatively: ITP + Succinate + CoA <=> IDP + Orthophosphate + Succinyl-CoA (R00727, EC 6.2.1.4). Catalysed by succinyl-CoA synthetase alpha subunit: SUCLG1; succinyl-CoA synthetase beta subunit: SUCLA2, SUCLG2.
8. Succinate <=> Fumarate. Quinone + Succinate <=> Hydroquinone + Fumarate (R02164, EC 1.3.5.1). Catalysed by succinate dehydrogenase (ubiquinone) flavoprotein subunit: SDHA (119851226); succinate dehydrogenase (ubiquinone) iron-sulfur subunit: SDHB (119845060); succinate dehydrogenase (ubiquinone) cytochrome b560 subunit: SDHC (119847818).
9. Fumarate <=> (S)-Malate. (S)-Malate <=> Fumarate + H2O (R01082, EC 4.2.1.2). Catalysed by fumarate hydratase, class II: FH (119851544).
10. (S)-Malate <=> Oxaloacetate. (S)-Malate + NAD+ <=> Oxaloacetate + NADH + H+ (R00342, EC 1.1.1.37). Catalysed by malate dehydrogenase: MDH1 (119853344); malate dehydrogenase: MDH2 (119844709).

[Photorespiration (module M00532, partly present)]
1. D-Ribulose 1,5-bisphosphate <=> 2-Phosphoglycolate + 3-Phospho-D-glycerate. Reaction R03140. No gene is listed for this step.
2. 2-Phosphoglycolate <=> Glycolate. 2-Phosphoglycolate + H2O <=> Glycolate + Orthophosphate (R01334, EC 3.1.3.18). Catalysed by phosphoglycolate phosphatase: PGP (119862912).
3. Glycolate + Oxygen <=> Glyoxylate + Hydrogen peroxide (R00475, EC 1.1.3.15). Catalysed by (S)-2-hydroxy-acid oxidase: HAO2 (119843906), HAO1 (119854066).
4. Hydrogen peroxide => Oxygen. 2 Hydrogen peroxide <=> Oxygen + 2 H2O (R00009, EC 1.11.1.6). Catalysed by catalase: CAT (119857809).
5. From the product of step 3: Glyoxylate + L-Glutamate <=> 2-Oxoglutarate + Glycine. Glycine + 2-Oxoglutarate <=> Glyoxylate + L-Glutamate (R00372, EC 2.6.1.44). Catalysed by alanine-glyoxylate transaminase / (R)-3-amino-2-methylpropionate-pyruvate transaminase: AGXT2 (119855626); alanine-glyoxylate transaminase / serine-glyoxylate transaminase / serine-pyruvate transaminase: AGXT (119861534).
  Alternative to step 5: Glyoxylate <=> Glycine. L-Alanine + Glyoxylate <=> Pyruvate + Glycine (R00369, EC 2.6.1.44). Catalysed by alanine-glyoxylate transaminase / (R)-3-amino-2-methylpropionate-pyruvate transaminase: AGXT2; alanine-glyoxylate transaminase / serine-glyoxylate transaminase / serine-pyruvate transaminase: AGXT.
6. Glycine <=> L-Serine. Reaction R00945 (SHMT2, SHMT1), as in step 1 of module M00141.
7. L-Serine + Glyoxylate <=> Hydroxypyruvate + Glycine (R00588, EC 2.6.1.45). Catalysed by alanine-glyoxylate transaminase / serine-glyoxylate transaminase / serine-pyruvate transaminase: AGXT.
8. Hydroxypyruvate <=> D-Glycerate. D-Glycerate + NAD+ <=> Hydroxypyruvate + NADH + H+ (R01388, EC 1.1.1.81). Catalysed by glyoxylate/hydroxypyruvate reductase: GRHPR (119856243), 119856326. Alternatively: D-Glycerate + NADP+ <=> Hydroxypyruvate + NADPH + H+ (R01392, EC 1.1.1.79, 1.1.1.81). Catalysed by glyoxylate/hydroxypyruvate reductase: GRHPR, 119856326.
9. D-Glycerate <=> 3-Phospho-D-glycerate. Reaction R01514. No gene is listed for this step.
10. From the product of step 7: Glycine <=> Ammonia. Reaction R01221 (GLDC, DLD, 119858743, GCSH), as in step 4 of module M00621.

[Tetrahydrofolate biosynthesis, GTP => THF (module M00126, partly present)]
1. GTP <=> Formamidopyrimidine nucleoside triphosphate. Reaction R00428 (119852999, GCH1), as in step 1 of module M00842.
2. Formamidopyrimidine nucleoside triphosphate <=> 2,5-Diaminopyrimidine nucleoside triphosphate. Reaction R05046 (119852999, GCH1), as in step 2 of module M00842.
3. 2,5-Diaminopyrimidine nucleoside triphosphate <=> 2,5-Diamino-6-(5'-triphosphoryl-3',4'-trihydroxy-2'-oxopentyl)-amino-4-oxopyrimidine. Reaction R05048 (119852999, GCH1), as in step 3 of module M00842.
4. 2,5-Diamino-6-(5'-triphosphoryl-3',4'-trihydroxy-2'-oxopentyl)-amino-4-oxopyrimidine <=> 7,8-Dihydroneopterin 3'-triphosphate. Reaction R04639 (119852999, GCH1), as in step 4 of module M00842.
5. 7,8-Dihydroneopterin 3'-triphosphate <=> Dihydroneopterin phosphate. Reaction R04638. No gene is listed for this step.
6. Dihydroneopterin phosphate <=> 7,8-Dihydroneopterin. Reaction R04621. No gene is listed for this step.
  Alternative to steps 5-6: 7,8-Dihydroneopterin 3'-triphosphate <=> 7,8-Dihydroneopterin. 7,8-Dihydroneopterin 3'-triphosphate + 3 H2O <=> 7,8-Dihydroneopterin + 3 Orthophosphate (R04620, EC 3.1.3.1). Catalysed by alkaline phosphatase: ALPL (119845116), 119861298, 119861309.
7. 7,8-Dihydroneopterin <=> 6-(Hydroxymethyl)-7,8-dihydropterin. Reaction R03504. No gene is listed for this step.
8. 6-(Hydroxymethyl)-7,8-dihydropterin <=> 6-Hydroxymethyl-7,8-dihydropterin diphosphate. Reaction R03503. No gene is listed for this step.
